A KEGG organism pathway
Organism: Gulosibacter molinativorax (Prokaryotes > Bacteria > Actinomycetota > Gulosibacter) (part 3 of 5)
Genes are placed on KEGG's reference pathway by orthology. The organism may not use every step.

Reaction sequence 44:
5) Maltodextrin <=> 1-alpha-D-[(1->4)-alpha-D-Glucosyl](n-1)-alpha-D-glucopyranoside (R01824, EC 5.4.99.15). Catalysed by (1->4)-alpha-D-glucan 1-alpha-D-glucosylmutase: treY (GMOLON4_59).
6) 1-alpha-D-[(1->4)-alpha-D-Glucosyl](n-1)-alpha-D-glucopyranoside <=> alpha,alpha-Trehalose. 1-alpha-D-[(1->4)-alpha-D-Glucosyl](n-1)-alpha-D-glucopyranoside + H2O <=> alpha,alpha-Trehalose + Maltodextrin (R11256, EC 3.2.1.141). Catalysed by maltooligosyltrehalose trehalohydrolase: treZ (GMOLON4_58).

Reaction sequence 45 (genes listed for only part of it):
1) L-Glutamate <=> N-Acetyl-L-glutamate. Acetyl-CoA + L-Glutamate <=> CoA + N-Acetyl-L-glutamate (R00259, EC 2.3.1.1). Catalysed by amino-acid N-acetyltransferase: argA (GMOLON4_2017); glutamate N-acetyltransferase / amino-acid N-acetyltransferase: argJ (GMOLON4_361).
2) N-Acetyl-L-glutamate <=> N-Acetyl-L-glutamate 5-phosphate. ATP + N-Acetyl-L-glutamate <=> ADP + N-Acetyl-L-glutamate 5-phosphate (R02649, EC 2.7.2.8). Catalysed by acetylglutamate kinase: argB (GMOLON4_362).
3) N-Acetyl-L-glutamate 5-phosphate <=> N-Acetyl-L-glutamate 5-semialdehyde. N-Acetyl-L-glutamate 5-semialdehyde + Orthophosphate + NADP+ <=> N-Acetyl-L-glutamate 5-phosphate + NADPH + H+ (R03443, EC 1.2.1.38). Catalysed by N-acetyl-gamma-glutamyl-phosphate reductase: argC (GMOLON4_360).
4) N-Acetyl-L-glutamate 5-semialdehyde <=> N-Acetylornithine. Reaction R02283. No gene is listed for this step.
5) N-Acetylornithine <=> L-Ornithine. N-Acetylornithine + L-Glutamate <=> L-Ornithine + N-Acetyl-L-glutamate (R02282, EC 2.3.1.35). Catalysed by glutamate N-acetyltransferase / amino-acid N-acetyltransferase: argJ.

Reaction sequence 46 (genes listed for only part of it):
1) L-Valine <=> 3-Methyl-2-oxobutanoic acid. Reaction R01214 (ilvE), as in step 5 of reaction sequence 2.
2) 3-Methyl-2-oxobutanoic acid <=> 2-Dehydropantoate. 5,10-Methylenetetrahydrofolate + 3-Methyl-2-oxobutanoic acid + H2O <=> Tetrahydrofolate + 2-Dehydropantoate (R01226, EC 2.1.2.11). Catalysed by 3-methyl-2-oxobutanoate hydroxymethyltransferase: panB (GMOLON4_1009).
3) 2-Dehydropantoate <=> (R)-Pantoate. Reaction R02472. No gene is listed for this step.
4) New starting compound: L-Aspartate <=> beta-Alanine. L-Aspartate <=> beta-Alanine + CO2 (R00489, EC 4.1.1.11, 4.1.1.15). Catalysed by aspartate 1-decarboxylase: panD (GMOLON4_1799); glutamate decarboxylase: gadB.
5) (R)-Pantoate + beta-Alanine <=> Pantothenate. ATP + (R)-Pantoate + beta-Alanine <=> AMP + Diphosphate + Pantothenate (R02473, EC 6.3.2.1). Catalysed by pantoate--beta-alanine ligase: panC (GMOLON4_2029).

Reaction sequence 47 (genes listed for only part of it):
1) Acetyl-CoA <=> Malonyl-CoA. ATP + Acetyl-CoA + HCO3- <=> ADP + Orthophosphate + Malonyl-CoA (R00742, EC 6.4.1.2). Catalysed by acetyl-CoA carboxylase, biotin carboxylase subunit: accC (GMOLON4_3209); acetyl-CoA carboxylase biotin carboxyl carrier protein: accB (GMOLON4_3208); acetyl-CoA/propionyl-CoA/long-chain acyl-CoA carboxylase, biotin carboxylase, biotin carboxyl carrier protein: accC (GMOLON4_2925).
2) Malonyl-CoA <=> Malonyl-[acyl-carrier protein]. Malonyl-CoA + Acyl-carrier protein <=> CoA + Malonyl-[acyl-carrier protein] (R01626, EC 2.3.1.39). Catalysed by [acyl-carrier-protein] S-malonyltransferase: fabD (GMOLON4_1027).
3) From the substrate of step 1: Acetyl-CoA <=> Acetyl-[acyl-carrier protein]. Reaction R01624. No gene is listed for this step.
4) Acetyl-[acyl-carrier protein] + Malonyl-[acyl-carrier protein] <=> Acetoacetyl-[acp]. Acetyl-[acyl-carrier protein] + Malonyl-[acyl-carrier protein] <=> Acetoacetyl-[acp] + CO2 + Acyl-carrier protein (R04355, EC 2.3.1.179). Catalysed by 3-oxoacyl-[acyl-carrier-protein] synthase II: kasA (GMOLON4_1030), fabB (GMOLON4_197).
* Alternative to steps 3-4: Acetyl-CoA + Malonyl-[acyl-carrier protein] <=> Acetoacetyl-[acp]. Acetyl-CoA + Malonyl-[acyl-carrier protein] <=> Acetoacetyl-[acp] + CoA + CO2 (R10707, EC 2.3.1.180). Catalysed by 3-oxoacyl-[acyl-carrier-protein] synthase III: fabH (GMOLON4_1028).

Reaction sequence 48 (genes listed for only part of it):
1) GTP <=> (8S)-3',8-Cyclo-7,8-dihydroguanosine 5'-triphosphate. GTP + S-Adenosyl-L-methionine + Reduced acceptor <=> (8S)-3',8-Cyclo-7,8-dihydroguanosine 5'-triphosphate + 5'-Deoxyadenosine + L-Methionine + Acceptor (R09394, EC 4.1.99.22). Catalysed by GTP 3',8-cyclase: moaA (GMOLON4_2880).
2) (8S)-3',8-Cyclo-7,8-dihydroguanosine 5'-triphosphate <=> Precursor Z. (8S)-3',8-Cyclo-7,8-dihydroguanosine 5'-triphosphate + H2O <=> Precursor Z + Diphosphate (R11372, EC 4.6.1.17). Catalysed by cyclic pyranopterin monophosphate synthase: moaC (GMOLON4_2884).
3) Precursor Z <=> Molybdopterin. Precursor Z + 2 Thiocarboxy-[sulfur-carrier protein] <=> Molybdopterin + 2 Sulfur-carrier protein (R09395, EC 2.8.1.12). Catalysed by molybdopterin synthase catalytic subunit: moaE (GMOLON4_2879).
4) Molybdopterin <=> Adenylated molybdopterin. Reaction R09726. No gene is listed for this step.
5) Adenylated molybdopterin <=> Molybdoenzyme molybdenum cofactor. Adenylated molybdopterin + Molybdate <=> Molybdoenzyme molybdenum cofactor + AMP + H2O (R09735, EC 2.10.1.1). Catalysed by molybdopterin molybdotransferase: moeA (GMOLON4_2885).

Reaction sequence 49 (genes listed for only part of it):
1) AMP <=> IMP. Reaction R00181. No gene is listed for this step.
2) IMP <=> Inosine. IMP + H2O <=> Inosine + Orthophosphate (R01126, EC 3.1.3.5). Catalysed by 5'-nucleotidase: nagD (GMOLON4_1841).
3) From the substrate of step 1: AMP <=> Adenosine. AMP + H2O <=> Adenosine + Orthophosphate (R00183, EC 3.1.3.5). Catalysed by 5'-nucleotidase: nagD.
4) Adenosine <=> Inosine. Adenosine + H2O <=> Inosine + Ammonia (R01560, EC 3.5.4.4). Catalysed by adenosine deaminase: add (GMOLON4_2919).
5) Inosine <=> Hypoxanthine. Inosine + Orthophosphate <=> Hypoxanthine + alpha-D-Ribose 1-phosphate (R01863, EC 2.4.2.1). Catalysed by purine-nucleoside phosphorylase: deoD (GMOLON4_2922).
6) Hypoxanthine <=> Xanthine. Reaction R01768 or R01769. No gene is listed for this step.
7) Xanthine <=> Urate. Reaction R02103 or R02107. No gene is listed for this step.

Reaction sequence 50:
1) Chorismate <=> Prephenate (R01715, EC 5.4.99.5). Catalysed by chorismate mutase: tyrA (GMOLON4_2309).
2) Prephenate <=> Phenylpyruvate. Prephenate <=> Phenylpyruvate + H2O + CO2 (R01373, EC 4.2.1.51). Catalysed by prephenate dehydratase: pheA (GMOLON4_2594).
3) Phenylpyruvate <=> L-Phenylalanine. L-Phenylalanine + 2-Oxoglutarate <=> Phenylpyruvate + L-Glutamate (R00694, EC 2.6.1.1, 2.6.1.9). Catalysed by aspartate aminotransferase: aspC (GMOLON4_2811); histidinol-phosphate aminotransferase: pat, hisC.

Reaction sequence 51:
1) Chorismate <=> Prephenate. Reaction R01715 (tyrA), as in step 1 of reaction sequence 50.
2) Prephenate <=> 3-(4-Hydroxyphenyl)pyruvate. Prephenate + NAD+ <=> 3-(4-Hydroxyphenyl)pyruvate + CO2 + NADH + H+ (R01728, EC 1.3.1.12). Catalysed by prephenate dehydrogenase: tyrA (GMOLON4_391).
3) 3-(4-Hydroxyphenyl)pyruvate <=> L-Tyrosine. L-Tyrosine + 2-Oxoglutarate <=> 3-(4-Hydroxyphenyl)pyruvate + L-Glutamate (R00734, EC 2.6.1.1, 2.6.1.9). Catalysed by aspartate aminotransferase: aspC; histidinol-phosphate aminotransferase: pat, hisC.

Reaction sequence 52 (genes listed for only part of it):
1) Tetrahydrofolate <=> 5,10-Methylenetetrahydrofolate. 5,10-Methylenetetrahydrofolate + Glycine + H2O <=> Tetrahydrofolate + L-Serine (R00945, EC 2.1.2.1). Catalysed by glycine hydroxymethyltransferase: glyA (GMOLON4_3150).
2) 5,10-Methylenetetrahydrofolate <=> 5,10-Methenyltetrahydrofolate. 5,10-Methylenetetrahydrofolate + NADP+ <=> 5,10-Methenyltetrahydrofolate + NADPH (R01220, EC 1.5.1.5). Catalysed by methylenetetrahydrofolate dehydrogenase (NADP+) / methenyltetrahydrofolate cyclohydrolase: folD (GMOLON4_3151).
3) 5,10-Methenyltetrahydrofolate <=> 10-Formyltetrahydrofolate. 5,10-Methenyltetrahydrofolate + H2O <=> 10-Formyltetrahydrofolate + H+ (R01655, EC 3.5.4.9). Catalysed by methylenetetrahydrofolate dehydrogenase (NADP+) / methenyltetrahydrofolate cyclohydrolase: folD.
4) 10-Formyltetrahydrofolate <=> Tetrahydrofolate. Reaction R00943. No gene is listed for this step.

Reaction sequence 53 (genes listed for only part of it):
1) Pyruvate <=> (R)-2-Methylmalate. Reaction R07399. No gene is listed for this step.
2) (R)-2-Methylmalate <=> 2-Methylmaleate. (R)-2-Methylmalate <=> 2-Methylmaleate + H2O (R03896, EC 4.2.1.35). Catalysed by 3-isopropylmalate/(R)-2-methylmalate dehydratase large subunit: leuC; 3-isopropylmalate/(R)-2-methylmalate dehydratase small subunit: leuD.
3) 2-Methylmaleate <=> D-erythro-3-Methylmalate. 2-Methylmaleate + H2O <=> D-erythro-3-Methylmalate (R03898, EC 4.2.1.35). Catalysed by 3-isopropylmalate/(R)-2-methylmalate dehydratase large subunit: leuC; 3-isopropylmalate/(R)-2-methylmalate dehydratase small subunit: leuD.
4) D-erythro-3-Methylmalate <=> 2-Oxobutanoate. 2-Oxobutanoate + CO2 + NADH + H+ <=> D-erythro-3-Methylmalate + NAD+ (R00994, EC 1.1.1.85). Catalysed by 3-isopropylmalate dehydrogenase: leuB.

Reaction sequence 54 (genes listed for only part of it):
1) L-Methionine <=> S-Adenosyl-L-methionine. Orthophosphate + Diphosphate + S-Adenosyl-L-methionine <=> ATP + L-Methionine + H2O (R00177, EC 2.5.1.6). Catalysed by S-adenosylmethionine synthetase: metK (GMOLON4_720).
2) S-Adenosyl-L-methionine <=> S-Adenosyl-L-homocysteine. Reaction R10404. No gene is listed for this step.
3) S-Adenosyl-L-homocysteine <=> S-Ribosyl-L-homocysteine. S-Adenosyl-L-homocysteine + H2O <=> S-Ribosyl-L-homocysteine + Adenine (R00194, EC 3.2.2.9). Catalysed by adenosylhomocysteine nucleosidase: mtnN (GMOLON4_2707).
4) S-Ribosyl-L-homocysteine <=> L-Homocysteine. S-Ribosyl-L-homocysteine <=> (S)-4,5-Dihydroxypentane-2,3-dione + L-Homocysteine (R01291, EC 4.4.1.21). Catalysed by S-ribosylhomocysteine lyase: luxS (GMOLON4_2708).
5) L-Homocysteine <=> L-Cystathionine. Reaction R10305. No gene is listed for this step.
6) L-Cystathionine <=> L-Cysteine. Reaction R01001. No gene is listed for this step.

Reaction sequence 55:
1) D-Glucose 1-phosphate <=> UDP-glucose. Reaction R00289 (galU), as in step 3 of reaction sequence 24.
2) UDP-glucose <=> UDP-6-sulfoquinovose. UDP-glucose + Sulfite <=> UDP-6-sulfoquinovose + H2O (R05775, EC 3.13.1.1). Catalysed by UDP-sulfoquinovose synthase: sqdB (GMOLON4_2345).
3) UDP-6-sulfoquinovose + 1,2-Diacyl-sn-glycerol <=> Sulfoquinovosyldiacylglycerol. UDP-6-sulfoquinovose + 1,2-Diacyl-sn-glycerol <=> Sulfoquinovosyldiacylglycerol + UDP (R06867). Catalysed by sulfoquinovosyltransferase: sqdX (GMOLON4_2346).

Reaction sequence 56 (genes listed for only part of it):
1) L-Glutamate <=> L-Glutamyl 5-phosphate. ATP + L-Glutamate <=> ADP + L-Glutamyl 5-phosphate (R00239, EC 2.7.2.11). Catalysed by glutamate 5-kinase: proB (GMOLON4_1041).
2) L-Glutamyl 5-phosphate <=> L-Glutamate 5-semialdehyde. L-Glutamate 5-semialdehyde + Orthophosphate + NADP+ <=> L-Glutamyl 5-phosphate + NADPH + H+ (R03313, EC 1.2.1.41). Catalysed by glutamate-5-semialdehyde dehydrogenase: proA (GMOLON4_1040).
3) L-Glutamate 5-semialdehyde <=> (S)-1-Pyrroline-5-carboxylate. L-Glutamate 5-semialdehyde <=> (S)-1-Pyrroline-5-carboxylate + H2O (R03314). Non-enzymatic.
4) (S)-1-Pyrroline-5-carboxylate <=> L-Proline. Reaction R01251. No gene is listed for this step.

Reaction sequence 57 (genes listed for only part of it):
1) D-Galactose <=> alpha-D-Galactose. Reaction R10619. No gene is listed for this step.
2) alpha-D-Galactose <=> alpha-D-Galactose 1-phosphate. ATP + alpha-D-Galactose <=> ADP + alpha-D-Galactose 1-phosphate (R01092, EC 2.7.1.6). Catalysed by galactokinase: galK (GMOLON4_3155).
3) alpha-D-Galactose 1-phosphate + UDP-glucose <=> UDP-alpha-D-galactose + D-Glucose 1-phosphate. Reaction R00955. No gene is listed for this step.
4) UDP-alpha-D-galactose <=> UDP-glucose. UDP-glucose <=> UDP-alpha-D-galactose (R00291, EC 5.1.3.2). Catalysed by UDP-glucose 4-epimerase: galE (GMOLON4_3074).

Reaction sequence 58 (genes listed for only part of it):
1) Nitrate <=> Nitrite. Nitrite + Acceptor + H2O <=> Nitrate + Reduced acceptor (R00798, EC 1.7.99.-). Catalysed by nitrate reductase / nitrite oxidoreductase, alpha subunit: narZ (GMOLON4_1322); nitrate reductase / nitrite oxidoreductase, beta subunit: narY (GMOLON4_1323); nitrate reductase gamma subunit: narI (GMOLON4_1325). Alternatively: Nitrate + Hydroquinone <=> Nitrite + Quinone + H2O (R09497, EC 1.7.5.1). Catalysed by nitrate reductase / nitrite oxidoreductase, alpha subunit: narZ; nitrate reductase / nitrite oxidoreductase, beta subunit: narY; nitrate reductase gamma subunit: narI.
2) Nitrite <=> Ammonia. Reaction R00787 or R05712. No gene is listed for this step.

Reaction sequence 59:
1) Starch <=> D-Glucose 1-phosphate. Starch + Orthophosphate <=> Amylose + D-Glucose 1-phosphate (R02111, EC 2.4.1.1). Catalysed by glycogen phosphorylase: glgP (GMOLON4_1032); 4-alpha-glucanotransferase: malQ (GMOLON4_1331).
2) D-Glucose 1-phosphate <=> D-Glucose 6-phosphate (R08639, EC 5.4.2.2). Catalysed by phosphoglucomutase: pgm.

Reaction sequence 60 (genes listed for only part of it):
1) GMP <=> Guanosine. GMP + H2O <=> Guanosine + Orthophosphate (R01227, EC 3.1.3.5). Catalysed by 5'-nucleotidase: nagD.
2) Guanosine <=> Guanine. Guanosine + Orthophosphate <=> Guanine + alpha-D-Ribose 1-phosphate (R02147, EC 2.4.2.1). Catalysed by purine-nucleoside phosphorylase: deoD.
3) Guanine <=> Xanthine. Reaction R01676. No gene is listed for this step.
4) Xanthine <=> Urate. Reaction R02103 or R02107. No gene is listed for this step.

Further reactions:
* Acetoacetyl-[acp] <=> (3R)-3-Hydroxybutanoyl-[acyl-carrier protein]. (3R)-3-Hydroxybutanoyl-[acyl-carrier protein] + NADP+ <=> Acetoacetyl-[acp] + NADPH + H+ (R04533, EC 1.1.1.100). Catalysed by 3-oxoacyl-[acyl-carrier protein] reductase: fabG (GMOLON4_2203), fabG (GMOLON4_783).
* Butyryl-[acp] + Malonyl-[acyl-carrier protein] <=> 3-Oxohexanoyl-[acp]. Butyryl-[acp] + Malonyl-[acyl-carrier protein] <=> 3-Oxohexanoyl-[acp] + CO2 + Acyl-carrier protein (R04952, EC 2.3.1.179). Catalysed by 3-oxoacyl-[acyl-carrier-protein] synthase II: kasA, fabB.
* 3-Oxohexanoyl-[acp] <=> (3R)-3-Hydroxyhexanoyl-[acyl-carrier protein]. (3R)-3-Hydroxyhexanoyl-[acyl-carrier protein] + NADP+ <=> 3-Oxohexanoyl-[acp] + NADPH + H+ (R04953, EC 1.1.1.100). Catalysed by 3-oxoacyl-[acyl-carrier protein] reductase: fabG.
* Hexanoyl-[acp] + Malonyl-[acyl-carrier protein] <=> 3-Oxooctanoyl-[acp]. Hexanoyl-[acp] + Malonyl-[acyl-carrier protein] <=> 3-Oxooctanoyl-[acp] + CO2 + Acyl-carrier protein (R04957, EC 2.3.1.179). Catalysed by 3-oxoacyl-[acyl-carrier-protein] synthase II: kasA, fabB.
* 3-Oxooctanoyl-[acp] <=> (3R)-3-Hydroxyoctanoyl-[acyl-carrier protein]. (3R)-3-Hydroxyoctanoyl-[acyl-carrier protein] + NADP+ <=> 3-Oxooctanoyl-[acp] + NADPH + H+ (R04536, EC 1.1.1.100). Catalysed by 3-oxoacyl-[acyl-carrier protein] reductase: fabG.
* Octanoyl-[acp] + Malonyl-[acyl-carrier protein] <=> 3-Oxodecanoyl-[acp]. Octanoyl-[acp] + Malonyl-[acyl-carrier protein] <=> 3-Oxodecanoyl-[acp] + CO2 + Acyl-carrier protein (R04960, EC 2.3.1.179). Catalysed by 3-oxoacyl-[acyl-carrier-protein] synthase II: kasA, fabB.
* 3-Oxodecanoyl-[acp] <=> (3R)-3-Hydroxydecanoyl-[acyl-carrier protein]. (3R)-3-Hydroxydecanoyl-[acyl-carrier protein] + NADP+ <=> 3-Oxodecanoyl-[acp] + NADPH (R04534, EC 1.1.1.100). Catalysed by 3-oxoacyl-[acyl-carrier protein] reductase: fabG.
* Decanoyl-[acp] + Malonyl-[acyl-carrier protein] <=> 3-Oxododecanoyl-[acp]. Decanoyl-[acp] + Malonyl-[acyl-carrier protein] <=> 3-Oxododecanoyl-[acp] + CO2 + Acyl-carrier protein (R04963, EC 2.3.1.179). Catalysed by 3-oxoacyl-[acyl-carrier-protein] synthase II: kasA, fabB.
* 3-Oxododecanoyl-[acp] <=> (3R)-3-Hydroxydodecanoyl-[acyl-carrier protein]. (3R)-3-Hydroxydodecanoyl-[acyl-carrier protein] + NADP+ <=> 3-Oxododecanoyl-[acp] + NADPH + H+ (R04964, EC 1.1.1.100). Catalysed by 3-oxoacyl-[acyl-carrier protein] reductase: fabG.
* Dodecanoyl-[acyl-carrier protein] + Malonyl-[acyl-carrier protein] <=> 3-Oxotetradecanoyl-[acp]. Dodecanoyl-[acyl-carrier protein] + Malonyl-[acyl-carrier protein] <=> 3-Oxotetradecanoyl-[acp] + CO2 + Acyl-carrier protein (R04726, EC 2.3.1.179). Catalysed by 3-oxoacyl-[acyl-carrier-protein] synthase II: kasA, fabB.
* 3-Oxotetradecanoyl-[acp] <=> (3R)-3-Hydroxytetradecanoyl-[acyl-carrier protein]. (3R)-3-Hydroxytetradecanoyl-[acyl-carrier protein] + NADP+ <=> 3-Oxotetradecanoyl-[acp] + NADPH + H+ (R04566, EC 1.1.1.100). Catalysed by 3-oxoacyl-[acyl-carrier protein] reductase: fabG.
* Tetradecanoyl-[acp] + Malonyl-[acyl-carrier protein] <=> 3-Oxohexadecanoyl-[acp]. Tetradecanoyl-[acp] + Malonyl-[acyl-carrier protein] <=> 3-Oxohexadecanoyl-[acp] + CO2 + Acyl-carrier protein (R04968, EC 2.3.1.179). Catalysed by 3-oxoacyl-[acyl-carrier-protein] synthase II: kasA, fabB.
* 3-Oxohexadecanoyl-[acp] <=> (3R)-3-Hydroxypalmitoyl-[acyl-carrier protein]. (3R)-3-Hydroxypalmitoyl-[acyl-carrier protein] + NADP+ <=> 3-Oxohexadecanoyl-[acp] + NADPH + H+ (R04543, EC 1.1.1.100). Catalysed by 3-oxoacyl-[acyl-carrier protein] reductase: fabG.
* Propenoyl-CoA <=> Propanoyl-CoA. Propanoyl-CoA + NADP+ <=> Propenoyl-CoA + NADPH + H+ (R00919, EC 1.3.1.-). Catalysed by acrylyl-CoA reductase (NADPH): adhT (GMOLON4_1657).
* Propanoyl-CoA <=> (S)-Methylmalonyl-CoA. ATP + Propanoyl-CoA + HCO3- <=> ADP + Orthophosphate + (S)-Methylmalonyl-CoA (R01859, EC 6.4.1.3). Catalysed by acetyl-CoA/propionyl-CoA/long-chain acyl-CoA carboxylase, biotin carboxylase, biotin carboxyl carrier protein: accC; propionyl-CoA/long-chain acyl-CoA carboxylase carboxyl transferase subunit: pccB (GMOLON4_2933).
* Catechol <=> 2-Hydroxymuconate semialdehyde. Catechol + Oxygen <=> 2-Hydroxymuconate semialdehyde (R00816, EC 1.13.11.2). Catalysed by catechol 2,3-dioxygenase: catE (GMOLON4_559).
* 2-Hydroxymuconate <=> gamma-Oxalocrotonate (R03966, EC 5.3.2.6). Catalysed by 4-oxalocrotonate tautomerase: GMOLON4_1518.
* 4-Methylcatechol <=> 2-Hydroxy-5-methyl-cis,cis-muconic semialdehyde. 4-Methylcatechol + Oxygen <=> 2-Hydroxy-5-methyl-cis,cis-muconic semialdehyde (R05295, EC 1.13.11.2). Catalysed by catechol 2,3-dioxygenase: catE.
* 2-Hydroxy-5-methyl-cis,cis-muconate <=> 2-Oxo-5-methyl-cis-muconate (R05389, EC 5.3.2.6). Catalysed by 4-oxalocrotonate tautomerase: GMOLON4_1518.
* OPC8-CoA <=> trans-2-Enoyl-OPC8-CoA. OPC8-CoA + FAD <=> trans-2-Enoyl-OPC8-CoA + FADH2 (R07888, EC 1.3.3.6). Catalysed by acyl-CoA oxidase: fadE.
* 3-Oxo-OPC8-CoA <=> OPC6-CoA. OPC6-CoA + Acetyl-CoA <=> CoA + 3-Oxo-OPC8-CoA (R07891, EC 2.3.1.16). Catalysed by acetyl-CoA acyltransferase: atoB, fadA.
* OPC6-CoA <=> trans-2-Enoyl-OPC6-CoA. OPC6-CoA + FAD <=> trans-2-Enoyl-OPC6-CoA + FADH2 (R07892, EC 1.3.3.6). Catalysed by acyl-CoA oxidase: fadE.
* 3-Oxo-OPC6-CoA <=> OPC4-CoA. OPC4-CoA + Acetyl-CoA <=> CoA + 3-Oxo-OPC6-CoA (R07895, EC 2.3.1.16). Catalysed by acetyl-CoA acyltransferase: atoB, fadA.
* OPC4-CoA <=> trans-2-Enoyl-OPC4-CoA. OPC4-CoA + FAD <=> trans-2-Enoyl-OPC4-CoA + FADH2 (R07896, EC 1.3.3.6). Catalysed by acyl-CoA oxidase: fadE.
* 3-Oxo-OPC4-CoA <=> (+)-7-Isojasmonic acid CoA. (+)-7-Isojasmonic acid CoA + Acetyl-CoA <=> CoA + 3-Oxo-OPC4-CoA (R07899, EC 2.3.1.16). Catalysed by acetyl-CoA acyltransferase: atoB, fadA.
* Pyruvate <=> Oxaloacetate. ATP + Pyruvate + HCO3- <=> ADP + Orthophosphate + Oxaloacetate (R00344, EC 6.4.1.1). Catalysed by pyruvate carboxylase: pycA (GMOLON4_572).
* 2-Oxoglutarate <=> L-Glutamate. L-Glutamate + NADP+ + H2O <=> 2-Oxoglutarate + Ammonia + NADPH + H+ (R00248, EC 1.4.1.13, 1.4.1.3, 1.4.1.4). Catalysed by glutamate dehydrogenase (NAD(P)+): gdhA (GMOLON4_2297); glutamate dehydrogenase (NADP+): gdhA (GMOLON4_101); glutamate synthase (NADPH) large chain: gltB (GMOLON4_95); glutamate synthase (NADPH) small chain: gltD (GMOLON4_94).
* D-Erythrose 4-phosphate + Glycerone phosphate <=> Sedoheptulose 1,7-bisphosphate. Sedoheptulose 1,7-bisphosphate <=> Glycerone phosphate + D-Erythrose 4-phosphate (R01829, EC 4.1.2.13). Catalysed by fructose-bisphosphate aldolase, class II: fba.
* 7,8-Dihydroneopterin 3'-triphosphate <=> 7,8-Dihydroneopterin. 7,8-Dihydroneopterin 3'-triphosphate + 3 H2O <=> 7,8-Dihydroneopterin + 3 Orthophosphate (R04620, EC 3.1.3.1). Catalysed by alkaline phosphatase: phoA (GMOLON4_3128).
* 6-(Hydroxymethyl)-7,8-dihydropterin <=> Dihydropteroate. 6-(Hydroxymethyl)-7,8-dihydropterin + 4-Aminobenzoate <=> Dihydropteroate + H2O (R03066, EC 2.5.1.15). Catalysed by dihydropteroate synthase: folP (GMOLON4_2073).
* 6-Hydroxymethyl-7,8-dihydropterin diphosphate <=> Dihydropteroate. 6-Hydroxymethyl-7,8-dihydropterin diphosphate + 4-Aminobenzoate <=> Diphosphate + Dihydropteroate (R03067, EC 2.5.1.15). Catalysed by dihydropteroate synthase: folP.
* Dihydropteroate <=> Dihydrofolate. ATP + Dihydropteroate + L-Glutamate <=> ADP + Orthophosphate + Dihydrofolate (R02237, EC 6.3.2.12, 6.3.2.17). Catalysed by dihydrofolate synthase / folylpolyglutamate synthase: folC (GMOLON4_239).
* 5'-Methylthioadenosine <=> 5-Methylthio-D-ribose. 5'-Methylthioadenosine + H2O <=> Adenine + 5-Methylthio-D-ribose (R01401, EC 3.2.2.9). Catalysed by adenosylhomocysteine nucleosidase: mtnN.
* Phosphoenolpyruvate <=> Pyruvate. ATP + Pyruvate <=> ADP + Phosphoenolpyruvate (R00200, EC 2.7.1.40). Catalysed by pyruvate kinase: pykA (GMOLON4_735).
* 5-Aminopentanoate <=> 5-Oxopentanoate. 5-Aminopentanoate + 2-Oxoglutarate <=> 5-Oxopentanoate + L-Glutamate (R02274, EC 2.6.1.48). Catalysed by 4-aminobutyrate aminotransferase / (S)-3-amino-2-methylpropionate transaminase / 5-aminovalerate transaminase: gabT.
* 5-Oxopentanoate <=> Glutarate. 5-Oxopentanoate + NAD+ + H2O <=> Glutarate + NADH + H+ (R02401, EC 1.2.1.20). Catalysed by succinate-semialdehyde dehydrogenase / glutarate-semialdehyde dehydrogenase: gabD, sad, chnE.
* Glutaryl-CoA <=> Crotonoyl-CoA. Glutaryl-CoA + Electron-transferring flavoprotein <=> Crotonoyl-CoA + Reduced electron-transferring flavoprotein + CO2 (R02488, EC 1.3.8.6). Catalysed by glutaryl-CoA dehydrogenase: gcdH (GMOLON4_1238), acd (GMOLON4_2106), mmgC (GMOLON4_304), gcdH (GMOLON4_3043), mmgC (GMOLON4_886).
* (1R,6R)-6-Hydroxy-2-succinylcyclohexa-2,4-diene-1-carboxylate <=> 2-Succinylbenzoate. 2-Succinylbenzoate + H2O <=> (1R,6R)-6-Hydroxy-2-succinylcyclohexa-2,4-diene-1-carboxylate (R04031, EC 4.2.1.113). Catalysed by o-succinylbenzoate synthase: menC (GMOLON4_2726).
* 2-Succinylbenzoyl-CoA <=> 1,4-Dihydroxy-2-naphthoyl-CoA. 2-Succinylbenzoyl-CoA <=> 1,4-Dihydroxy-2-naphthoyl-CoA + H2O (R07263, EC 4.1.3.36). Catalysed by naphthoate synthase: menB (GMOLON4_2730).
* L-2-Aminoadipate 6-semialdehyde <=> L-2-Aminoadipate (R13037). Catalysed by L-aminoadipate-semialdehyde dehydrogenase: pcd (GMOLON4_2288).
* L-2-Aminoadipate <=> 2-Oxoadipate. L-2-Aminoadipate + 2-Oxoglutarate <=> 2-Oxoadipate + L-Glutamate (R01939, EC 2.6.1.39). Catalysed by 2-aminoadipate transaminase: avtA (GMOLON4_2444).
* D-Glycerate <=> 2-Phospho-D-glycerate. D-Glycerate + ATP <=> 2-Phospho-D-glycerate + ADP (R08572, EC 2.7.1.165). Catalysed by glycerate 2-kinase: garK (GMOLON4_2243).
* Glycolate + Oxygen <=> Glyoxylate + Hydrogen peroxide (R00475, EC 1.1.3.15). Catalysed by glycolate dehydrogenase FAD-linked subunit: ldhd (GMOLON4_252).
* Glyoxylate + L-Glutamate <=> 2-Oxoglutarate + Glycine. Glycine + 2-Oxoglutarate <=> Glyoxylate + L-Glutamate (R00372, EC 2.6.1.-). Catalysed by 2-aminoadipate transaminase: avtA.
* Glyoxylate <=> Glycine. L-Alanine + Glyoxylate <=> Pyruvate + Glycine (R00369, EC 2.6.1.-). Catalysed by 2-aminoadipate transaminase: avtA.
* Glycine <=> Ammonia. Glycine + Tetrahydrofolate + NAD+ <=> 5,10-Methylenetetrahydrofolate + Ammonia + CO2 + NADH + H+ (R01221, EC 1.4.1.27). Catalysed by dihydrolipoyl dehydrogenase: lpdB.
* Malonyl-[acp] methyl ester <=> 3-Ketoglutaryl-[acp] methyl ester. Malonyl-[acp] methyl ester + Malonyl-[acyl-carrier protein] <=> 3-Ketoglutaryl-[acp] methyl ester + CO2 + Acyl-carrier protein (R10115, EC 2.3.1.179). Catalysed by 3-oxoacyl-[acyl-carrier-protein] synthase II: kasA, fabB.
* 3-Ketoglutaryl-[acp] methyl ester <=> 3-Hydroxyglutaryl-[acp] methyl ester. 3-Ketoglutaryl-[acp] methyl ester + NADPH + H+ <=> 3-Hydroxyglutaryl-[acp] methyl ester + NADP+ (R10116, EC 1.1.1.100). Catalysed by 3-oxoacyl-[acyl-carrier protein] reductase: fabG.
* Glutaryl-[acp] methyl ester <=> 3-Ketopimeloyl-[acp] methyl ester. Glutaryl-[acp] methyl ester + Malonyl-[acyl-carrier protein] <=> 3-Ketopimeloyl-[acp] methyl ester + CO2 + Acyl-carrier protein (R10119, EC 2.3.1.179). Catalysed by 3-oxoacyl-[acyl-carrier-protein] synthase II: kasA, fabB.
* 3-Ketopimeloyl-[acp] methyl ester <=> 3-Hydroxypimeloyl-[acp] methyl ester. 3-Ketopimeloyl-[acp] methyl ester + NADPH + H+ <=> 3-Hydroxypimeloyl-[acp] methyl ester + NADP+ (R10120, EC 1.1.1.100). Catalysed by 3-oxoacyl-[acyl-carrier protein] reductase: fabG.
* Thiamin monophosphate <=> Thiamin diphosphate. ATP + Thiamin monophosphate <=> ADP + Thiamin diphosphate (R00617, EC 2.7.4.16). Catalysed by thiamine-monophosphate kinase: thiL (GMOLON4_1753).
* 1,4-Dihydroxy-2-naphthoate + all-trans-Polyprenyl diphosphate <=> Demethylmenaquinol. all-trans-Polyprenyl diphosphate + 1,4-Dihydroxy-2-naphthoate <=> Demethylmenaquinol + Diphosphate + CO2 (R10757, EC 2.5.1.74). Catalysed by 1,4-dihydroxy-2-naphthoate polyprenyltransferase: menA (GMOLON4_2732).
* Demethylmenaquinol <=> Menaquinol. Demethylmenaquinol + S-Adenosyl-L-methionine <=> Menaquinol + S-Adenosyl-L-homocysteine (R09736, EC 2.1.1.163). Catalysed by demethylmenaquinone methyltransferase / 2-methoxy-6-polyprenyl-1,4-benzoquinol methylase: menG (GMOLON4_2742).
* 2-Methoxy-6-all-trans-polyprenyl-1,4-benzoquinol <=> 5-Methoxy-2-methyl-3-(all-trans-polyprenyl)benzene-1,4-diol. S-Adenosyl-L-methionine + 2-Methoxy-6-all-trans-polyprenyl-1,4-benzoquinol <=> S-Adenosyl-L-homocysteine + 5-Methoxy-2-methyl-3-(all-trans-polyprenyl)benzene-1,4-diol (R09737, EC 2.1.1.201). Catalysed by demethylmenaquinone methyltransferase / 2-methoxy-6-polyprenyl-1,4-benzoquinol methylase: menG.
* UDP-glucose <=> UDP-glucuronate. UDP-glucose + H2O + 2 NAD+ <=> UDP-glucuronate + 2 NADH + 2 H+ (R00286, EC 1.1.1.22). Catalysed by UDPglucose 6-dehydrogenase: tuaD (GMOLON4_2943).
* D-Xylulose <=> D-Xylulose 5-phosphate. ATP + D-Xylulose <=> ADP + D-Xylulose 5-phosphate (R01639, EC 2.7.1.17). Catalysed by xylulokinase: xylB (GMOLON4_921).
* 2,3,4,5-Tetrahydrodipicolinate <=> N-Succinyl-2-L-amino-6-oxoheptanedioate. Succinyl-CoA + 2,3,4,5-Tetrahydrodipicolinate + H2O <=> CoA + N-Succinyl-2-L-amino-6-oxoheptanedioate (R04365, EC 2.3.1.117). Catalysed by 2,3,4,5-tetrahydropyridine-2,6-dicarboxylate N-succinyltransferase: dapD (GMOLON4_1318).
* trans-Cinnamate <=> cis-3-(3-Carboxyethenyl)-3,5-cyclohexadiene-1,2-diol. trans-Cinnamate + Oxygen + NADH + H+ <=> cis-3-(3-Carboxyethenyl)-3,5-cyclohexadiene-1,2-diol + NAD+ (R06783, EC 1.14.12.19). Catalysed by 3-phenylpropionate/trans-cinnamate dioxygenase ferredoxin component: bnzC (GMOLON4_770).
* 4-Methylbenzyl alcohol <=> p-Tolualdehyde. 4-Methylbenzyl alcohol + NAD+ <=> p-Tolualdehyde + NADH + H+ (R05282, EC 1.1.1.90). Catalysed by aryl-alcohol dehydrogenase: xylB (GMOLON4_1896).
* 2-Methylbenzyl alcohol <=> 2-Methylbenzaldehyde. 2-Methylbenzyl alcohol + NAD+ <=> 2-Methylbenzaldehyde + NADH + H+ (R05348, EC 1.1.1.90). Catalysed by aryl-alcohol dehydrogenase: xylB.
* 3-Methylbenzyl alcohol <=> 3-Methylbenzaldehyde. 3-Methylbenzyl alcohol + NAD+ <=> 3-Methylbenzaldehyde + NADH + H+ (R05347, EC 1.1.1.90). Catalysed by aryl-alcohol dehydrogenase: xylB.
* Coproporphyrin III <=> Fe-coproporphyrin III. Fe-coproporphyrin III + 2 H+ <=> Coproporphyrin III + Fe2+ (R11329, EC 4.99.1.9). Catalysed by protoporphyrin/coproporphyrin ferrochelatase: hemH.
* Oxaloacetate <=> L-Aspartate. L-Aspartate + 2-Oxoglutarate <=> Oxaloacetate + L-Glutamate (R00355, EC 2.6.1.1). Catalysed by aspartate aminotransferase: aspC.
* (6Z,9Z,12Z,15Z,18Z,21Z)-Tetracosahexaenoyl-CoA => (2E,6Z,9Z,12Z,15Z,18Z,21Z)-Tetracosaheptaenoyl-CoA. (6Z,9Z,12Z,15Z,18Z,21Z)-Tetracosahexaenoyl-CoA + Oxygen <=> (2E,6Z,9Z,12Z,15Z,18Z,21Z)-Tetracosaheptaenoyl-CoA + Hydrogen peroxide (R07934, EC 1.3.3.6). Catalysed by acyl-CoA oxidase: fadE.
* (6Z,9Z,12Z,15Z,18Z)-Tetracosapentaenoyl-CoA => (2E,6Z,9Z,12Z,15Z,18Z)-Tetracosahexaenoyl-CoA. (6Z,9Z,12Z,15Z,18Z)-Tetracosapentaenoyl-CoA + Oxygen <=> (2E,6Z,9Z,12Z,15Z,18Z)-Tetracosahexaenoyl-CoA + Hydrogen peroxide (R07950, EC 1.3.3.6). Catalysed by acyl-CoA oxidase: fadE.
* Anthraniloyl-CoA <=> 2-Methylquinolin-4-ol. Anthraniloyl-CoA + 2 Malonyl-CoA <=> 2-Methylquinolin-4-ol + 3 CO2 + 3 CoA (R12049, EC 2.3.1.-). Catalysed by acyl carrier protein: acpP (GMOLON4_1029).
* Indoleglycerol phosphate <=> Indole. Indoleglycerol phosphate <=> Indole + D-Glyceraldehyde 3-phosphate (R02340, EC 4.2.1.20). Catalysed by tryptophan synthase alpha chain: trpA; tryptophan synthase beta chain: trpB.
* 2,3,4,5-Tetrahydrodipicolinate <=> LL-2,6-Diaminoheptanedioate. LL-2,6-Diaminoheptanedioate + 2-Oxoglutarate <=> 2,3,4,5-Tetrahydrodipicolinate + L-Glutamate + H2O (R07613, EC 2.6.1.83). Catalysed by LL-diaminopimelate aminotransferase: dapL (GMOLON4_1035).
* Acetate <=> Acetyl-CoA. ATP + Acetate + CoA <=> AMP + Diphosphate + Acetyl-CoA (R00235, EC 6.2.1.1). Catalysed by acetyl-CoA synthetase: acs (GMOLON4_1316), acsA (GMOLON4_2860).
* 2-Oxo-3-hydroxy-4-phosphobutanoate <=> O-Phospho-4-hydroxy-L-threonine. O-Phospho-4-hydroxy-L-threonine + 2-Oxoglutarate <=> 2-Oxo-3-hydroxy-4-phosphobutanoate + L-Glutamate (R05085, EC 2.6.1.52). Catalysed by phosphoserine aminotransferase: serC.
* 4-Methylaminobutyrate <=> Succinate semialdehyde. 4-Methylaminobutyrate + Oxygen + H2O <=> Succinate semialdehyde + Methylamine + Hydrogen peroxide (R10101, EC 1.5.3.21). Catalysed by 4-methylaminobutanoate oxidase (methylamine-forming): mao (GMOLON4_2591).
* Thiamin monophosphate <=> Thiamine. Thiamin monophosphate + H2O <=> Thiamine + Orthophosphate (R02135, EC 3.1.3.1, 3.1.3.100). Catalysed by alkaline phosphatase: phoA; ribosome biogenesis GTPase / thiamine phosphate phosphatase: rsgA (GMOLON4_1180).
* 3-Ureidopropionate <=> beta-Alanine. 3-Ureidopropionate + H2O <=> beta-Alanine + CO2 + Ammonia (R00905, EC 3.5.1.6). Catalysed by beta-ureidopropionase / N-carbamoyl-L-amino-acid hydrolase: amaB (GMOLON4_2337), amaB (GMOLON4_2527).
* (R)-3-Ureidoisobutyrate <=> (R)-3-Amino-2-methylpropanoate. (R)-3-Ureidoisobutyrate + H2O <=> (R)-3-Amino-2-methylpropanoate + CO2 + Ammonia (R04666, EC 3.5.1.6). Catalysed by beta-ureidopropionase / N-carbamoyl-L-amino-acid hydrolase: amaB.
* L-Threonine <=> 2-Oxobutanoate. L-Threonine <=> 2-Oxobutanoate + Ammonia (R00996, EC 4.3.1.19). Catalysed by threonine dehydratase: ilvA (GMOLON4_1441).
* Ammonia <=> L-Glutamine. ATP + L-Glutamate + Ammonia <=> ADP + Orthophosphate + L-Glutamine (R00253, EC 6.3.1.2). Catalysed by glutamine synthetase: glnA (GMOLON4_1008), glnA_2 (GMOLON4_3052), glnA_2 (GMOLON4_438), glnA (GMOLON4_870).
* Very-long-chain acyl-CoA <=> Very-long-chain alpha-carboxyacyl-CoA. ATP + Very-long-chain acyl-CoA + HCO3- <=> ADP + Orthophosphate + Very-long-chain alpha-carboxyacyl-CoA (R13256, EC 6.4.1.-). Catalysed by acetyl-CoA/propionyl-CoA/long-chain acyl-CoA carboxylase, biotin carboxylase, biotin carboxyl carrier protein: accC; propionyl-CoA/long-chain acyl-CoA carboxylase carboxyl transferase subunit: pccB.
* Propanoyl-CoA <=> Propenoyl-CoA. Propanoyl-CoA + Oxygen <=> Propenoyl-CoA + Hydrogen peroxide (R12356, EC 1.3.3.6). Catalysed by acyl-CoA oxidase: fadE.
* 3-Oxopropanoate <=> Acetyl-CoA. 3-Oxopropanoate + CoA + NAD+ <=> Acetyl-CoA + CO2 + NADH + H+ (R00705, EC 1.2.1.18, 1.2.1.27). Catalysed by malonate-semialdehyde dehydrogenase (acetylating) / methylmalonate-semialdehyde dehydrogenase: iolA (GMOLON4_2275).

Name of this pathway: Metabolic pathways - Gulosibacter molinativorax
KEGG pathway gmn01100
